KBase model GCF_000196115.1: Glyoxylate and dicarboxylate metabolism
Organism: Rhodopirellula baltica SH 1
12 reactions and 13 genes.
The model file names no subsystems; reactions are grouped by the subsystem or pathway that their identifiers have in BiGG, VMH, KEGG or MetaCyc, so a group may be only a fragment of its pathway.

1. (R)-Glycerate:NAD+ oxidoreductase (rxn01280_c0), EC 1.1.1.60
   NAD + Glycerate ⇌ NADH + H+ + Tartronate semialdehyde  (cytosol)
   Genes: RB3816
   KEGG R01745

2. hydroxypyruvate aldose-ketose-isomerase (rxn01015_c0), EC 5.3.1.22
   Hydroxypyruvate ⇌ Tartronate semialdehyde  (cytosol)
   Genes: RB8188 and RB12073 and RB5637
   KEGG R01394

3. (R)-Glycerate:NADP+ oxidoreductase (rxn01281_c0), EC 1.1.1.60
   NADP + Glycerate ⇌ NADPH + H+ + Tartronate semialdehyde  (cytosol)
   Genes: RB3816
   KEGG R01747

4. hydrogen-peroxide:hydrogen-peroxide oxidoreductase (rxn00006_c0), EC 1.11.1.21, 1.11.1.6
   2 H2O2 → 2 H2O + O2  (cytosol)
   Genes: RB4376 and RB3010
   KEGG R00009

5. 10-Formyltetrahydrofolate amidohydrolase (rxn00691_c0), EC 3.5.1.10
   H2O + 10-Formyltetrahydrofolate → Formate + H+ + Tetrahydrofolate  (cytosol)
   Genes: RB256
   KEGG R00944

6. Formate:NAD+ oxidoreductase (rxn00371_c0), EC 1.17.1.9, 1.2.1.2
   NAD + Formate → NADH + CO2  (cytosol)
   Genes: RB8598
   KEGG R00519

7. glycolaldehyde:NAD+ oxidoreductase (rxn00979_c0), EC 1.2.1.21
   H2O + NAD + Glycolaldehyde → NADH + 2 H+ + Glycolate  (cytosol)
   KEGG R01333

8. Glycolate:NADP+ oxidoreductase (rxn00324_c0), EC 1.1.1.26, 1.1.1.79
   NADP + Glycolate ⇌ NADPH + Glyoxalate + H+  (cytosol)
   Genes: RB6394
   KEGG R00465

9. Glycolate:NAD+ oxidoreductase (rxn00512_c0), EC 1.1.1.26, 1.1.1.29, 1.1.99.14
   NAD + Glycolate ⇌ NADH + Glyoxalate + H+  (cytosol)
   Genes: RB6394
   KEGG R00717

10. aldehyde dehydrogenase (glyoxylate, NAD) (rxn05734_c0)
   H2O + NAD + Glyoxalate ⇌ NADH + 2 H+ + Oxalate  (cytosol)
   Genes: RB10172 and RB9262 and RB683

11. glyoxylate carboxy-lyase (dimerizing; tartronate-semialdehyde-forming) (rxn00010_c0), EC 4.1.1.47
   2 Glyoxalate + H+ → CO2 + Tartronate semialdehyde  (cytosol)
   KEGG R00013

12. Glycolate:oxygen 2-oxidoreductase (rxn00333_c0), EC 1.1.3.15
   O2 + Glycolate → H2O2 + Glyoxalate  (cytosol)
   Genes: RB12039
   KEGG R00475

Genes: RB3816, RB6394, RB8188, RB12073, RB5637, RB10172, RB9262, RB683, RB4376, RB3010, RB12039, RB256, RB8598